# Biosynthesis of nucleotide sugars - Encephalitozoon hellem
KEGG pathway ehe01250
Organism: Encephalitozoon hellem (Eukaryotes > Fungi > Fungi incertae sedis > Microsporidia)
Projected from a reference pathway through KEGG orthologs, so not all of it need apply to this organism.
Class: Pathway map

[UDP-Glc biosynthesis, Glc => UDP-Glc (module M00549, complete in this genome)]
Step 1: alpha-D-Glucose => alpha-D-Glucose 6-phosphate. ATP + alpha-D-Glucose <=> ADP + alpha-D-Glucose 6-phosphate (R01786, EC 2.7.1.1). Catalysed by hexokinase: EHEL_111430.
Step 2: alpha-D-Glucose 6-phosphate => D-Glucose 1-phosphate. D-Glucose 1-phosphate <=> alpha-D-Glucose 6-phosphate (R00959, EC 5.4.2.2). Catalysed by phosphoglucomutase / phosphopentomutase: EHEL_030240.
Step 3: D-Glucose 1-phosphate => UDP-glucose. UTP + D-Glucose 1-phosphate <=> Diphosphate + UDP-glucose (R00289, EC 2.7.7.9). Catalysed by UTP--glucose-1-phosphate uridylyltransferase: EHEL_030160.

[GDP-Man biosynthesis, Man => GDP-Man (module M01015, complete in this genome)]
Step 1: D-Mannose => D-Mannose 6-phosphate. ATP + D-Mannose <=> ADP + D-Mannose 6-phosphate (R01326, EC 2.7.1.1). Catalysed by hexokinase: EHEL_111430.
Step 2: D-Mannose 6-phosphate <=> D-Mannose 1-phosphate (R01818, EC 5.4.2.8). Catalysed by phosphomannomutase: EHEL_050290.
Step 3: D-Mannose 1-phosphate => GDP-mannose. GTP + D-Mannose 1-phosphate <=> Diphosphate + GDP-mannose (R00885, EC 2.7.7.13). Catalysed by mannose-1-phosphate guanylyltransferase: EHEL_110570.

[UDP-GlcNAc biosynthesis, eukaryotes, Fru-6P => UDP-GlcNAc (module M00892, partly present)]
Step 1: D-Fructose 6-phosphate => D-Glucosamine 6-phosphate. L-Glutamine + D-Fructose 6-phosphate <=> L-Glutamate + D-Glucosamine 6-phosphate (R00768, EC 2.6.1.16). Catalysed by glutamine---fructose-6-phosphate transaminase (isomerizing): EHEL_071260.
Step 2: D-Glucosamine 6-phosphate => N-Acetyl-D-glucosamine 6-phosphate. Acetyl-CoA + D-Glucosamine 6-phosphate <=> CoA + N-Acetyl-D-glucosamine 6-phosphate (R02058, EC 2.3.1.4). Catalysed by glucosamine-phosphate N-acetyltransferase: EHEL_071740.
Step 3: N-Acetyl-D-glucosamine 6-phosphate <=> N-Acetyl-alpha-D-glucosamine 1-phosphate (R08193, EC 5.4.2.3). Catalysed by phosphoacetylglucosamine mutase: EHEL_010520.
Step 4: N-Acetyl-alpha-D-glucosamine 1-phosphate => UDP-N-acetyl-alpha-D-glucosamine. Reaction R00416. No gene is listed for this step.

[Further reactions]
  alpha-D-Glucose 6-phosphate <=> D-Fructose 6-phosphate (R13199, EC 5.3.1.9). Catalysed by glucose-6-phosphate isomerase: EHEL_050730.
  D-Fructose => D-Fructose 6-phosphate. ATP + D-Fructose <=> ADP + D-Fructose 6-phosphate (R00760, EC 2.7.1.1). Catalysed by hexokinase: EHEL_111430.
  D-Glucosamine => D-Glucosamine 6-phosphate. ATP + D-Glucosamine <=> ADP + D-Glucosamine 6-phosphate (R01961, EC 2.7.1.1). Catalysed by hexokinase: EHEL_111430.

[Modules complete in this genome]
  UDP-Glc biosynthesis, Glc => UDP-Glc (M00549)
  GDP-Man biosynthesis, Man => GDP-Man (M01015)
